Organism: Roseburia intestinalis L1-82
Category: Metabolite Pathway / Metabolic
Propagated by homology from SMP0653487

## Description
The metabolism of 1-Acyl-sn-glycero-3-phosphoethanolamine compounds represents a tightly coordinated sequence of biosynthetic and degradative processes that connect lipid metabolism with central carbon pathways such as glycolysis. The pathway typically begins with the formation of glycerol 3-phosphate, generated through the NADPH-dependent reduction of dihydroxyacetone phosphate (DHAP) by glycerol-3-phosphate dehydrogenase, linking the lipid pathway to glycolytic intermediates. This glycerol 3-phosphate then serves as a foundational scaffold for phospholipid biosynthesis. In the first acylation step, glycerol-3-phosphate acyltransferase transfers an acyl group from a corresponding acyl-CoA (such as lauroyl-, myristoyl-, or palmitoyl-CoA) to the sn-1 position, producing a lysophosphatidic acid (LysoPA) species. A second acyl chain, typically unsaturated, is added at the sn-2 position by 1-acylglycerol-3-phosphate O-acyltransferase, forming a fully acylated phosphatidic acid (PA). This PA is then activated by CDP-diglyceride synthetase using cytidine triphosphate (CTP) to yield CDP-diacylglycerol (CDP-DG), a key intermediate in the biosynthesis of phospholipids. Through the action of phosphatidylserine synthase, L-serine is incorporated to form phosphatidylserine (PS), which is subsequently decarboxylated by phosphatidylserine decarboxylase to produce phosphatidylethanolamine (PE). This PE can then undergo N-acylation of its ethanolamine headgroup, catalyzed by phospholipase A1, which transfers an additional acyl group (often saturated) from an acyl-CoA to form 1-Acyl-sn-glycero-3-phosphoethanolamine (N-acyl-PE). At this point, the N-acyl-PE molecule may function as a membrane-associated signaling or structural lipid. However, it can also be routed back into central metabolism. Glycerophosphoryl diester phosphodiesterase hydrolyzes the compound to yield 1-acyl-sn-glycerol 3-phosphate, ethanolamine, and a proton. The liberated ethanolamine is further catabolized by ethanolamine ammonia-lyase, which converts it into acetaldehyde and ammonia. Acetaldehyde is then oxidized by acetaldehyde dehydrogenase in the presence of NAD⁺ and Coenzyme A to form acetyl-CoA, a core metabolic intermediate that feeds directly into the TCA cycle or glycolysis via the acetyl-CoA.

Pathway: 1-Acyl-sn-glycero-3-phosphoethanolamine (N-C16:0) metabolism (SMP0677730)